iRHx_blood_KO_pdh.smbl (St659/SodalisFBAEvolution): Lipopolysaccharide Biosynthesis / Recycling
Organism: an organism or community that the file does not name
39 reactions.
The model file names no subsystems; reactions are grouped by the subsystem or pathway that their identifiers have in BiGG, VMH, KEGG or MetaCyc, so a group may be only a fragment of its pathway.

reaction | equation | compartment | EC | gene rule | PMID
Enterobacterial common antigen (x4) O-antigen ligase (periplasm) | Core oligosaccharide lipid A + (enterobacterial common antigen)x4 undecaprenyl-diphosphate -> (enterobacterial common antigen)x4 core oligosaccharide lipid A + H+ + Undecaprenyl diphosphate | periplasm | - | - | -
Lipid A core kinase (periplasm) | Core oligosaccharide lipid A + Undecaprenyl diphosphate -> Core oligosaccharide lipid A diphosphate + Undecaprenyl phosphate | periplasm | - | - | -
Enterobacterial common antigen transferase (flippase, cytoplasm to periplasm) | Undecaprenyl-diphospho N-acetylglucosamine-N-acetylmannosaminuronate-N-acetamido-4,6-dideoxy-D-galactose [cytosol] -> Undecaprenyl-diphospho N-acetylglucosamine-N-acetylmannosaminuronate-N-acetamido-4,6-dideoxy-D-galactose [periplasm] | several | - | - | -
Glucosyltransferase I (LPS core synthesis) | Inner core oligosaccharide lipid A (E coli) + UDPglucose -> Glucosyl-inner core oligosaccharide lipid A + H+ + UDP C9H11N2O12P2 | cytosol | - | - | -
Galactosyltransferase I (LPS core synthesis) | Glucosyl-inner core oligosaccharide lipid A + UDPglucose -> Galactosyl-glucosyl-inner core oligosaccharide lipid A + H+ + UDP C9H11N2O12P2 | cytosol | - | - | -
KDO(2)-lipid IV A transport via ABC system (periplasm to extracellular) | ATP C10H12N5O13P3 [cytosol] + H2O [cytosol] + KDO(2)-lipid IV(A) [periplasm] -> ADP C10H12N5O10P2 [cytosol] + H+ [cytosol] + KDO(2)-lipid IV(A) [extracellular space] + Phosphate [cytosol] | several | - | - | -
3-deoxy -D-manno-octulosonic -acid 8-phosphate synthase | D-Arabinose 5-phosphate + H2O + Phosphoenolpyruvate -> 3-Deoxy-D-manno-octulosonate 8-phosphate + Phosphate | cytosol | 2.5.1.55 | - | -
3-deoxy-manno-octulosonate-8-phosphatase | H2O + 3-Deoxy-D-manno-octulosonate 8-phosphate -> 3-Deoxy-D-manno-2-octulosonate + Phosphate | cytosol | 3.1.3.45 | - | -
3-deoxy-manno-octulosonate cytidylyltransferase | CTP C9H12N3O14P3 + 3-Deoxy-D-manno-2-octulosonate -> CMP-3-deoxy-D-manno-octulosonate + Diphosphate | cytosol | 2.7.7.38 | - | -
3-deoxy-D-manno-octulosonic acid transferase | CMP-3-deoxy-D-manno-octulosonate + 2,3,2'3'-Tetrakis(beta-hydroxymyristoyl)-D-glucosaminyl-1,6-beta-D-glucosamine 1,4'-bisphosphate -> CMP C9H12N3O8P + H+ + KDO-lipid IV(A) | cytosol | 2.4.99.12 | - | -
3-deoxy-D-manno-octulosonic acid transferase | CMP-3-deoxy-D-manno-octulosonate + KDO-lipid IV(A) -> CMP C9H12N3O8P + H+ + KDO(2)-lipid IV(A) | cytosol | 2.4.99.13 | - | -
Endotoxin Synthesis (lauroyl transferase) | Dodecanoyl-ACP (n-C12:0ACP) + KDO(2)-lipid IV(A) -> Acyl carrier protein + KDO(2)-lipid IV(A) with laurate | cytosol | 2.3.1.241 | - | -
UDP-N-acetylglucosamine acyltransferase | (R)-3-Hydroxytetradecanoyl-[acyl-carrier protein] + UDP-N-acetyl-D-glucosamine <-> Acyl carrier protein + UDP-3-O-(3-hydroxytetradecanoyl)-N-acetylglucosamine | cytosol | 2.3.1.129 | - | -
UDP-3-O-acetylglucosamine deacetylase | H2O + UDP-3-O-(3-hydroxytetradecanoyl)-N-acetylglucosamine -> Acetate + UDP-3-O-(3-hydroxytetradecanoyl)-D-glucosamine | cytosol | 3.5.1.108 | - | -
UDP-3-O-(3-hydroxymyristoyl)glucosamine acyltransferase | (R)-3-Hydroxytetradecanoyl-[acyl-carrier protein] + UDP-3-O-(3-hydroxytetradecanoyl)-D-glucosamine -> Acyl carrier protein + H+ + UDP-2,3-bis(3-hydroxytetradecanoyl)glucosamine | cytosol | 2.3.1.191 | - | -
Lipid A disaccaride synthase | 2,3-Bis(3-hydroxytetradecanoyl)-beta-D-glucosaminyl 1-phosphate + UDP-2,3-bis(3-hydroxytetradecanoyl)glucosamine -> H+ + Lipid A Disaccharide + UDP C9H11N2O12P2 | cytosol | 2.4.1.182 | - | -
Tetraacyldisaccharide 4'kinase | ATP C10H12N5O13P3 + Lipid A Disaccharide -> ADP C10H12N5O10P2 + H+ + 2,3,2'3'-Tetrakis(beta-hydroxymyristoyl)-D-glucosaminyl-1,6-beta-D-glucosamine 1,4'-bisphosphate | cytosol | 2.7.1.130 | - | -
UDP-sugar hydrolase | H2O + UDP-2,3-bis(3-hydroxytetradecanoyl)glucosamine -> 2 H+ + 2,3-Bis(3-hydroxytetradecanoyl)-beta-D-glucosaminyl 1-phosphate + UMP C9H11N2O9P | cytosol | 3.6.1.54 | - | -
Endotoxin Synthesis (myristoyl transferase) | KDO(2)-lipid IV(A) with laurate + Myristoyl-ACP (n-C14:0ACP) -> Acyl carrier protein + KDO(2)-lipid (A) | cytosol | 2.3.1.243 | - | -
Heptosyltransferase I (LPS core synthesis) | ADP-L-glycero-D-manno-heptose + KDO(2)-lipid (A) -> ADP C10H12N5O10P2 + H+ + Heptosyl-kdo2-lipidA | cytosol | 2.4 | - | -
Heptosyltransferase II (LPS core synthesis) | ADP-L-glycero-D-manno-heptose + Heptosyl-kdo2-lipidA -> ADP C10H12N5O10P2 + H+ + Heptosyl-heptosyl-kdo2-lipidA | cytosol | 2 | - | -
Endotoxin Synthesis (palmitoleoyl ACP) | Cis-hexadec-9-enoyl-[acyl-carrier protein] (n-C16:1) + KDO(2)-lipid IV(A) -> Acyl carrier protein + KDO(2)-lipid IV(A) with palmitoleoyl | cytosol | - | - | -
Endotoxin Synthesis (myristoyl transferase) | KDO(2)-lipid IV(A) with palmitoleoyl + Myristoyl-ACP (n-C14:0ACP) -> Acyl carrier protein + Cold adapted KDO(2)-lipid (A) | cytosol | - | - | -
4-amino-4-deoxy-L-arabinotransferase (LPS lipid A modification, periplasmic face of membrane)) | Core oligosaccharide lipid A + Undecaprenyl phosphate-4-amino-4-deoxy-L-arabinose -> 4-Amino-4-deoxy-L-arabinose modified core oligosaccharide lipid A + Undecaprenyl phosphate | periplasm | - | - | -
Lipid A transport via ABC system (periplasm to extracellular) | ATP C10H12N5O13P3 [cytosol] + H2O [cytosol] + KDO(2)-lipid (A) [periplasm] -> ADP C10H12N5O10P2 [cytosol] + H+ [cytosol] + KDO(2)-lipid (A) [extracellular space] + Phosphate [cytosol] | several | - | - | -
Lipid A:hexadecanoate transferase (n-C16:0) (extracellular membrane) | H+ + Hexadecanoate (n-C16:0) + KDO(2)-lipid (A) -> H2O + Hepta-acylated KDO(2)-lipid (A) | extracellular space | - | - | -
O16 anitgen (x4) ligase (periplasm) | Core oligosaccharide lipid A + (O16 antigen)x4 undecaprenyl diphosphate -> H+ + (O16 antigen)x4 core oligosaccharide lipid A + Undecaprenyl diphosphate | periplasm | - | - | -
Phosphoethanolamine transferase (c-C16:1) | KDO(2)-lipid (A) + Phosphatidylethanolamine (dihexadec-9enoyl, n-C16:1) -> 1,2-Diacyl-sn-glycerol (dihexadec-9-enoyl, n-C16:1) + Phosphoethanolamine KDO(2)-lipid (A) | periplasm | - | - | -
Phosphoethanolamine transferase (c-C16:1) | KDO(2)-lipid (A) + Phosphatidylethanolamine (dioctadec-11-enoyl, n-C18:1) -> 1,2-Diacyl-sn-glycerol (dioctadec-11-enoyl, n-C18:1) + Phosphoethanolamine KDO(2)-lipid (A) | periplasm | - | - | -
Sedoheptulose 7-phosphate isomerase | Sedoheptulose 7-phosphate -> D-Glycero-D-manno-heptose 7-phosphate | cytosol | 5.3.1.28 | - | -
D-glycero-D-manno-heptose 7-phosphate kinase | ATP C10H12N5O13P3 + D-Glycero-D-manno-heptose 7-phosphate -> ADP C10H12N5O10P2 + D-Glycero-D-manno-heptose 1,7-bisphosphate + H+ | cytosol | - | - | -
D-glycero-D-manno-heptose 1,7-bisphosphate phosphatase | D-Glycero-D-manno-heptose 1,7-bisphosphate + H2O -> D-Glycero-D-manno-heptose 1-phosphate + Phosphate | cytosol | - | - | -
D-glycero-D-manno-hepose 1-phosphate adenyltransferase | ATP C10H12N5O13P3 + D-Glycero-D-manno-heptose 1-phosphate + H+ -> ADP-D-glycero-D-manno-heptose + Diphosphate | cytosol | 2.7.7.70 | - | -
ADP-D-glycero-D-manno-heptose epimerase | ADP-D-glycero-D-manno-heptose -> ADP-L-glycero-D-manno-heptose | cytosol | 5.1.3.20 | - | -
Heptosyltransferase III (LPS core synthesis) | ADP-L-glycero-D-manno-heptose + Phospho-heptosyl-heptosyl-kdo2-lipidA -> ADP C10H12N5O10P2 + H+ + Heptosyl-phospho-heptosyl-heptosyl-kdo2-lipidA | cytosol | - | - | -
UDP-4''-ketopentose:UDP-4-amino-4-deoxy-L-arabinose aminotransferase | L-Glutamate + UDP-4-keto-pyranose <-> 2-Oxoglutarate + Uridine 5''-diphospho-{beta}-4-deoxy-4-amino-L-arabinose | cytosol | 2.6.1.87 | - | -
UDP-L-Ara4N formyltransferase | 10-Formyltetrahydrofolate + Uridine 5''-diphospho-{beta}-4-deoxy-4-amino-L-arabinose -> H+ + 5,6,7,8-Tetrahydrofolate + Uridine 5''-diphospho-{beta}-4-deoxy-4-formamido-L-arabinose | cytosol | 2.1.2.13 | - | -
Undecaprenyl phosphate-L-Ara4FN transferase | Undecaprenyl phosphate + Uridine 5''-diphospho-{beta}-4-deoxy-4-formamido-L-arabinose -> Undecaprenyl phosphate-4-amino-4-formyl-L-arabinose + UDP C9H11N2O12P2 | cytosol | - | - | -
Undecaprenyl phosphate-L-Ara4FN formylase | H2O + Undecaprenyl phosphate-4-amino-4-formyl-L-arabinose -> Formate + Undecaprenyl phosphate-4-amino-4-deoxy-L-arabinose | cytosol | - | - | -